Cell wall biosynthesis in Akkermansia sp KLE1797
Subsystem of AGORA2 Akkermansia sp KLE1797, a genome-scale metabolic model of Akkermansia sp KLE1797, version 2.01. It holds 28 reactions and 16 genes.

1. glucosamine-1-phosphate N-acetyltransferase (G1PACT), EC 2.3.1.157
   Acetyl-CoA + D-Glucosamine 1-phosphate → N-Acetyl-D-glucosamine 1-phosphate + CoA + H+  (cytosol)
   Genes: HMPREF3038_RS08085 and HMPREF3038_RS08085
   MetaNetX MNXR2417

2. Hexadecanoyl(palmitoyl)-glycerol-3-phosphate O-acyltransferase (HDG3PACT)
   Glycerol 3-phosphate + fa6coa,Iso-C16:0 CoA Isohexadecanoyl-CoA ⇌ 1-hexadecanoyl-sn-glycerol 3-phosphate + CoA  (cytosol)
   Genes: HMPREF3038_RS04450 and HMPREF3038_RS07965
   MetaNetX MNXR80496

3. Polyglycerol-phosphate alpha-glucosyltransferase (PGPGT)
   Prenol-45n teichoic acid + 45 UDPglucose ⇌ 45 H+ + Prenol-45n teichoic acid-glucose substituted + 45 UDP  (cytosol)
   Genes: HMPREF3038_RS05805
   MetaNetX MNXR80491

4. Stearoyl-glycerol-3-phosphate O-acyltransferase (SGAT)
   Glycerol 3-phosphate + Stearoyl-CoA (n-C18:0CoA) → 1-octadecanoyl-sn-glycerol 3-phosphate + CoA  (cytosol)
   Genes: HMPREF3038_RS04450 and HMPREF3038_RS07965
   MetaNetX MNXR92341

5. Tetradecanoyl-CoA(myristoyl)-glycerol-3-phosphate O-acyltransferase (TDG3PACT)
   Glycerol 3-phosphate + Tetradecanoyl-CoA (n-C14:0CoA) ⇌ 1-tetradecanoyl-sn-glycerol 3-phosphate + CoA  (cytosol)
   Genes: HMPREF3038_RS07965 and HMPREF3038_RS04450
   MetaNetX MNXR28660

6. DTDP-4-Dehydrorhamnose 3, 5-Epimerase (TDPDRE), EC 5.1.3.13
   dTDP-4-dehydro-6-deoxy-alpha-D-glucose(2-) → dTDP-4-dehydro-6-deoxy-L-mannose(2-)  (cytosol)
   MetaNetX MNXR74752

7. Myristoyl-lipoteichoic acid synthesis n=24 linked glucose substituted (TECA2S140)
   Myristoyllipoteichoic acid (n=24), linked, unsubstituted + 24 UDPglucose ⇌ 24 H+ + Myristoyllipoteichoic acid (n=24), linked, glucose substituted + 24 UDP  (cytosol)
   Genes: HMPREF3038_RS05805
   MetaNetX MNXR80535

8. Palmitoyl-lipoteichoic acid synthesis n=24 linked glucose substituted (TECA2S160)
   Palmitoyllipoteichoic acid (n=24), linked, unsubstituted + 24 UDPglucose ⇌ 24 H+ + Palmitoyllipoteichoic acid (n=24), linked, glucose substituted + 24 UDP  (cytosol)
   Genes: HMPREF3038_RS05805
   MetaNetX MNXR80534

9. Stearoyl-lipoteichoic acsd synthesis n=24 linked glucose substituted (TECA2S180)
   Stearoyllipoteichoic acid (n=24), linked, unsubstituted + 24 UDPglucose ⇌ 24 H+ + Stearoyllipoteichoic acid (n=24), linked, glucose substituted + 24 UDP  (cytosol)
   Genes: HMPREF3038_RS05805
   MetaNetX MNXR80536

10. Anteisopentadecanoyl-lipoteichoic acid synthesis n=24 linked glucose substituted (TECA2SAI15)
   Anteisopentadecanoyllipoteichoic acid (n=24), linked, unsubstituted + 24 UDPglucose ⇌ Anteisopentadecanoyllipoteichoic acid (n=24), linked, glucose substituted + 24 H+ + 24 UDP  (cytosol)
   Genes: HMPREF3038_RS05805
   MetaNetX MNXR80541

11. Anteisoheptadecanoyl-lipoteichoic acid synthesis n=24 linked glucose substituted (TECA2SAI17)
   Anteisoheptadecanoyllipoteichoic acid (n=24), linked, unsubstituted + 24 UDPglucose ⇌ Anteisoheptadecanoyllipoteichoic acid (n=24), linked, glucose substituted + 24 H+ + 24 UDP  (cytosol)
   Genes: HMPREF3038_RS05805
   MetaNetX MNXR80538

12. Isotetradecanoyl-lipoteichoic acid synthesis n=24 linked glucose substituted (TECA2SI14)
   Isotetradecanoyllipoteichoic acid (n=24), linked, unsubstituted + 24 UDPglucose ⇌ 24 H+ + Isotetradecanoyllipoteichoic acid (n=24), linked, glucose substituted + 24 UDP  (cytosol)
   Genes: HMPREF3038_RS05805
   MetaNetX MNXR80539

13. Isopentadecanoyl-lipoteichoic acid synthesis n=24 linked glucose substituted (TECA2SI15)
   Isopentadecanoyllipoteichoic acid (n=24), linked, unsubstituted + 24 UDPglucose ⇌ 24 H+ + Isopentadecanoyllipoteichoic acid (n=24), linked, glucose substituted + 24 UDP  (cytosol)
   Genes: HMPREF3038_RS05805
   MetaNetX MNXR80540

14. Isohexadecanoyl-lipoteichoic acid synthesis n=24 linked glucose substituted (TECA2SI16)
   Isohexadecanoyllipoteichoic acid (n=24), linked, unsubstituted + 24 UDPglucose ⇌ 24 H+ + Isohexadecanoyllipoteichoic acid (n=24), linked, glucose substituted + 24 UDP  (cytosol)
   Genes: HMPREF3038_RS05805
   MetaNetX MNXR80542

15. Isoheptadecanoyl-lipoteichoic acid synthesis n=24 linked glucose substituted (TECA2SI17)
   Isoheptadecanoyllipoteichoic acid (n=24), linked, unsubstituted + 24 UDPglucose ⇌ 24 H+ + Isoheptadecanoyllipoteichoic acid (n=24), linked, glucose substituted + 24 UDP  (cytosol)
   Genes: HMPREF3038_RS05805
   MetaNetX MNXR80537

16. UDP-N-acetylenolpyruvoylglucosamine reductase (UAPGR), EC 1.1.1.158
   H+ + NADPH + UDP-N-acetyl-3-O-(1-carboxyvinyl)-D-glucosamine → NADP+ + UDP-N-acetylmuramate  (cytosol)
   Genes: HMPREF3038_RS01355
   MetaNetX MNXR55988

17. UDP-N-acetylmuramoyl-L-alanine synthetase (UAMAS), EC 6.3.2.8
   L-alanine + ATP + UDP-N-acetylmuramate → ADP + H+ + phosphate + UDP-N-acetylmuramoyl-L-alanine  (cytosol)
   Genes: HMPREF3038_RS01355
   MetaNetX MNXR55986

18. UDP-N-acetylmuramoyl-L-alanyl-D-glutamate synthetase (UAMAGS), EC 6.3.2.9
   ATP + D-Glutamate + UDP-N-acetylmuramoyl-L-alanine → ADP + H+ + phosphate + UDP-N-acetylmuramoyl-L-alanyl-D-glutamate  (cytosol)
   Genes: HMPREF3038_RS01335
   MetaNetX MNXR5205

19. UDP-N-acetylmuramoyl-L-alanyl-D-glutamyl-meso-2,6-diaminopimelate synthetase (UAAGDS), EC 6.3.2.13
   meso-2,6-Diaminoheptanedioate + ATP + UDP-N-acetylmuramoyl-L-alanyl-D-glutamate → ADP + H+ + phosphate + UDP-N-acetylmuramoyl-L-alanyl-D-gamma-glutamyl-meso-2,6-diaminopimelate  (cytosol)
   Genes: HMPREF3038_RS01320
   MetaNetX MNXR5186

20. UDP-N-acetylmuramoyl-L-alanyl-D-glutamyl-meso-2,6-diaminopimeloyl-D-alanyl-D-alanine synthetase (UGMDDS), EC 6.3.2.15
   D-Alanyl-D-alanine + ATP + UDP-N-acetylmuramoyl-L-alanyl-D-gamma-glutamyl-meso-2,6-diaminopimelate → ADP + H+ + phosphate + UDP-N-acetylmuramoyl-L-alanyl-D-glutamyl-meso-2,6-diaminopimeloyl-D-alanyl-D-alanine  (cytosol)
   MetaNetX MNXR5251

21. phospho-N-acetylmuramoyl-pentapeptide-transferase (meso-2,6-diaminopimelate) (PAPPT3), EC 2.7.8.13
   Undecaprenyl phosphate + UDP-N-acetylmuramoyl-L-alanyl-D-glutamyl-meso-2,6-diaminopimeloyl-D-alanyl-D-alanine → Undecaprenyl-diphospho-N-acetylmuramoyl-L-alanyl-D-glutamyl-meso-2,6-diaminopimeloyl-D-alanyl-D-alanine + UMP  (cytosol)
   Genes: HMPREF3038_RS01330
   MetaNetX MNXR4101

22. UDP-N-acetylglucosamine-N-acetylmuramyl-(pentapeptide)pyrophosphoryl-undecaprenol N-acetylglucosamine transferase (UAGPT3), EC 2.4.1.227
   UDP-N-acetyl-alpha-D-glucosamine(2-) + Undecaprenyl-diphospho-N-acetylmuramoyl-L-alanyl-D-glutamyl-meso-2,6-diaminopimeloyl-D-alanyl-D-alanine → H+ + Undecaprenyl-diphospho-N-acetylmuramoyl-(N-acetylglucosamine)-L-ala-D-glu-meso-2,6-diaminopimeloyl-D-ala-D-ala + UDP  (cytosol)
   Genes: HMPREF3038_RS01350
   MetaNetX MNXR55985

23. Peptidoglycan subunit synthesis (PEPGLY)
   Peptidoglycan polymer (n-1 subunits) + H+ + Undecaprenyl-diphospho-N-acetylmuramoyl-(N-acetylglucosamine)-L-ala-D-glu-meso-2,6-diaminopimeloyl-D-ala-D-ala → Peptidoglycan polymer (n subunits) + CO2 + Undecaprenyl diphosphate  (cytosol)
   Genes: HMPREF3038_RS12095 or HMPREF3038_RS04890 or HMPREF3038_RS10640 or HMPREF3038_RS10010
   MetaNetX MNXR67415

24. undecaprenyl-diphosphatase (UDCPDP), EC 3.6.1.27
   H2O + Undecaprenyl diphosphate → H+ + phosphate + Undecaprenyl phosphate  (cytosol)
   Genes: HMPREF3038_RS05920
   MetaNetX MNXR55989

25. phospho-N-acetylmuramoyl-pentapeptide-transferase (gamma-glutamate) (PAPPT2), EC 2.7.8.13
   UDP-N-acetylmuramoyl-L-alanyl-gamma-D-glutamyl-L-lysyl-D-alanyl-D-alanine + Undecaprenyl phosphate → Undecaprenyl-diphospho-N-acetylmuramoyl-L-alanyl-gamma-D-glutamyl-L-lysyl-D-alanyl-D-alanine + UMP  (cytosol)
   Genes: HMPREF3038_RS01330
   MetaNetX MNXR55822

26. UDP-N-acetylglucosamine-N-acetylmuramyl-(pentapeptide)pyrophosphoryl-undecaprenol N-acetylglucosamine transferase (UAGPT2), EC 2.4.1.227
   Undecaprenyl-diphospho-N-acetylmuramoyl-L-alanyl-gamma-D-glutamyl-L-lysyl-D-alanyl-D-alanine + UDP-N-acetyl-alpha-D-glucosamine(2-) → H+ + Undecaprenyl-diphospho-N-acetylmuramoyl-(N-acetylglucosamine)-L-alanyl-gamma-D-glutamyl-L-lysyl-D-alanyl-D-alanine + UDP  (cytosol)
   Genes: HMPREF3038_RS01350
   MetaNetX MNXR55984

27. Undecaprenyl diphosphate synthase (UDCPDPS), EC 2.5.1.31
   Farnesyl diphosphate + 8 Isopentenyl diphosphate → 8 Diphosphate + Undecaprenyl diphosphate  (cytosol)
   Genes: HMPREF3038_RS06250
   MetaNetX MNXR55990

28. URFGTT, EC 2.1.1.-
   2-Octaprenyl-6-methoxy-1,4-benzoquinone + S-Adenosyl-L-methionine → 2-Octaprenyl-3-methyl-6-methoxy-1,4-benzoquinone + S-Adenosyl-L-homocysteine + H+  (cytosol)
   Genes: HMPREF3038_RS01665
   MetaNetX MNXR56039

Genes: HMPREF3038_RS08085, HMPREF3038_RS04450, HMPREF3038_RS07965, HMPREF3038_RS01330, HMPREF3038_RS12095, HMPREF3038_RS04890, HMPREF3038_RS10640, HMPREF3038_RS10010, HMPREF3038_RS05805, HMPREF3038_RS01320, HMPREF3038_RS01350, HMPREF3038_RS01335, HMPREF3038_RS01355, HMPREF3038_RS05920, HMPREF3038_RS06250, HMPREF3038_RS01665